output_pathwaytools_UTI89 (PaulineGHG/aucomana): purine deoxyribonucleosides degradation II
Organism: an organism or community that the file does not name
3 reactions and 2 genes.

reaction | equation | compartment | EC | gene rule | PMID
adenosine deaminase | H+ + H2O + 2'-deoxyadenosine => ammonium + 2'-deoxyinosine | cytosol | - | UTI89_C1811 | -
purine nucleoside phosphorylase | 2'-deoxyinosine + phosphate <=> hypoxanthine + 2-deoxy-α-D-ribose 1-phosphate | cytosol | - | UTI89_C5155 | -
purine nucleoside phosphorylase | 2'-deoxyguanosine + phosphate <=> guanine + 2-deoxy-α-D-ribose 1-phosphate | cytosol | - | UTI89_C5155 | -

Genes: UTI89_C1811, UTI89_C5155